Reactions with no subsystem in Saccharomyces cerevisiae S288C (part 24 of 121)
Subsystem of modelSCE_PHO (edkerk/pcSecYeastSpecies), a genome-scale metabolic model of Saccharomyces cerevisiae S288C. It holds 21266 reactions and 874 genes.

4639. r_YBR029C_subunit_degradation
   594 H2O + 594 ATP + YBR029C_subunit => 594 H+ + 594 phosphate + 19 L-glutamate + 8 L-methionine + 24 L-alanine + 9 L-glutamine + 594 ADP + 15 L-aspartate + 24 L-glycine + 10 L-arginine + 20 L-asparagine + 30 L-serine + 12 L-cysteine + 12 L-histidine + 40 L-isoleucine + 16 L-proline + 38 L-threonine + 5 L-tryptophan + 15 L-tyrosine + 54 L-leucine + 33 L-lysine + 45 L-phenylalanine + 29 L-valine  (cytoplasm)

4640. YBR029C_COPII_TransM_ERGL1B_sec_Sec12p_Sar1p_Sec23p_Sec24p_Bet1p_Bos1p_complex Pre budding complex forming for soluble proteins
   H2O + GTP + YBR029C => H+ + phosphate + GDP + YBR029C_COP_coated  (endoplasmic reticulum)

4641. YBR029C Mature
   YBR029C => YBR029C_mature  (Golgi)

4642. YBR029C_mature_GLER3_final demand
   YBR029C_mature => YBR029C_folding  (endoplasmic reticulum)

4643. YBR034C folding into n
   YBR034C_peptide => YBR034C_folding  (nucleus)

4644. YBR034C Misfolding
   YBR034C_folding => YBR034C_misfolding  (nucleus)

4645. YBR034C Misfolding
   YBR034C_misfolding => YBR034C_subunit  (nucleus)

4646. YBR035C folding into m
   YBR035C_peptide => YBR035C_folding  (mitochondrion)

4647. YBR035C Misfolding
   YBR035C_folding => YBR035C_misfolding  (mitochondrion)

4648. YBR035C Misfolding
   YBR035C_misfolding => YBR035C_subunit  (mitochondrion)

4649. YBR036C_degradation_misfolding_c
   YBR036C_misfolding => YBR036C_subunit  (cytoplasm)

4650. r_YBR036C_subunit_degradation
   510 H2O + 510 ATP + YBR036C_subunit => 510 H+ + 510 phosphate + 15 L-glutamate + 15 L-methionine + 24 L-alanine + 10 L-glutamine + 510 ADP + 14 L-aspartate + 23 L-glycine + 11 L-arginine + 25 L-asparagine + 38 L-serine + 7 L-cysteine + 4 L-histidine + 34 L-isoleucine + 17 L-proline + 24 L-threonine + 7 L-tryptophan + 11 L-tyrosine + 47 L-leucine + 18 L-lysine + 22 L-phenylalanine + 28 L-valine  (cytoplasm)

4651. YBR036C M8 GLNG Golgi N linked glycosylation I sec Och1p complex
   2 GDP-alpha-D-mannose + YBR036C_M8 => 2 GDP + YBR036C_M8_GNG_G1  (Golgi)

4652. YBR036C M8 GLNG Golgi N linked glycosylation II sec MPOLI complex
   18 GDP-alpha-D-mannose + YBR036C_M8_GNG_G1 => 18 GDP + YBR036C_M8_GNG_G2  (Golgi)

4653. YBR036C M8 GLNG Golgi N linked glycosylation III sec MPoLII complex
   60 GDP-alpha-D-mannose + YBR036C_M8_GNG_G2 => 60 GDP + YBR036C_M8_GNG_G3  (Golgi)

4654. YBR036C M8 GLNG Golgi N linked glycosylation II sec Mnn1p Mnn2p Mnn5p complex
   2 GDP-alpha-D-mannose + YBR036C_M8_GNG_G3 => 2 GDP + YBR036C_M8_GNG_G4  (Golgi)

4655. YBR036C_M8_GNG_G4 Mature
   YBR036C_M8_GNG_G4 => YBR036C_M8_GNG_G4_mature  (Golgi)

4656. YBR038W_degradation_misfolding_c
   YBR038W_misfolding => YBR038W_subunit  (cytoplasm)

4657. r_YBR038W_subunit_degradation
   1251 H2O + 1251 ATP + YBR038W_subunit => 1251 H+ + 1251 phosphate + 50 L-glutamate + 25 L-methionine + 66 L-alanine + 36 L-glutamine + 1251 ADP + 48 L-aspartate + 45 L-glycine + 49 L-arginine + 50 L-asparagine + 89 L-serine + 12 L-cysteine + 21 L-histidine + 53 L-isoleucine + 43 L-proline + 50 L-threonine + 17 L-tryptophan + 43 L-tyrosine + 89 L-leucine + 61 L-lysine + 57 L-phenylalanine + 60 L-valine  (cytoplasm)

4658. YBR038W M8 GLNG Golgi N linked glycosylation I sec Och1p complex
   3 GDP-alpha-D-mannose + YBR038W_M8 => 3 GDP + YBR038W_M8_GNG_G1  (Golgi)

4659. YBR038W M8 GLNG Golgi N linked glycosylation II sec MPOLI complex
   27 GDP-alpha-D-mannose + YBR038W_M8_GNG_G1 => 27 GDP + YBR038W_M8_GNG_G2  (Golgi)

4660. YBR038W M8 GLNG Golgi N linked glycosylation III sec MPoLII complex
   90 GDP-alpha-D-mannose + YBR038W_M8_GNG_G2 => 90 GDP + YBR038W_M8_GNG_G3  (Golgi)

4661. YBR038W M8 GLNG Golgi N linked glycosylation II sec Mnn1p Mnn2p Mnn5p complex
   3 GDP-alpha-D-mannose + YBR038W_M8_GNG_G3 => 3 GDP + YBR038W_M8_GNG_G4  (Golgi)

4662. YBR038W_M8_GNG_G4 Mature
   YBR038W_M8_GNG_G4 => YBR038W_M8_GNG_G4_mature  (Golgi)

4663. YBR039W folding into m
   YBR039W_peptide => YBR039W_folding  (mitochondrion)

4664. YBR039W Misfolding
   YBR039W_folding => YBR039W_misfolding  (mitochondrion)

4665. YBR039W Misfolding
   YBR039W_misfolding => YBR039W_subunit  (mitochondrion)

4666. YBR041W_degradation_misfolding_c
   YBR041W_misfolding => YBR041W_subunit  (cytoplasm)

4667. r_YBR041W_subunit_degradation
   842 H2O + 842 ATP + YBR041W_subunit => 842 H+ + 842 phosphate + 35 L-glutamate + 14 L-methionine + 37 L-alanine + 26 L-glutamine + 842 ADP + 36 L-aspartate + 38 L-glycine + 28 L-arginine + 30 L-asparagine + 36 L-serine + 9 L-cysteine + 15 L-histidine + 42 L-isoleucine + 26 L-proline + 41 L-threonine + 13 L-tryptophan + 34 L-tyrosine + 64 L-leucine + 47 L-lysine + 39 L-phenylalanine + 39 L-valine  (cytoplasm)

4668. YBR041W M8 GLNG Golgi N linked glycosylation I sec Och1p complex
   4 GDP-alpha-D-mannose + YBR041W_M8 => 4 GDP + YBR041W_M8_GNG_G1  (Golgi)

4669. YBR041W M8 GLNG Golgi N linked glycosylation II sec MPOLI complex
   36 GDP-alpha-D-mannose + YBR041W_M8_GNG_G1 => 36 GDP + YBR041W_M8_GNG_G2  (Golgi)

4670. YBR041W M8 GLNG Golgi N linked glycosylation III sec MPoLII complex
   120 GDP-alpha-D-mannose + YBR041W_M8_GNG_G2 => 120 GDP + YBR041W_M8_GNG_G3  (Golgi)

4671. YBR041W M8 GLNG Golgi N linked glycosylation II sec Mnn1p Mnn2p Mnn5p complex
   4 GDP-alpha-D-mannose + YBR041W_M8_GNG_G3 => 4 GDP + YBR041W_M8_GNG_G4  (Golgi)

4672. YBR041W_M8_GNG_G4 Mature
   YBR041W_M8_GNG_G4 => YBR041W_M8_GNG_G4_mature  (Golgi)

4673. YBR042C folding into lp
   YBR042C_peptide => YBR042C_folding  (lipid particle)

4674. YBR042C Misfolding
   YBR042C_folding => YBR042C_misfolding  (lipid particle)

4675. YBR042C Misfolding
   YBR042C_misfolding => YBR042C_subunit  (lipid particle)

4676. YBR046C folding into n
   YBR046C_peptide => YBR046C_folding  (nucleus)

4677. YBR046C Misfolding
   YBR046C_folding => YBR046C_misfolding  (nucleus)

4678. YBR046C Misfolding
   YBR046C_misfolding => YBR046C_subunit  (nucleus)

4679. YBR058C A ERAD misfold sec Kar2p complex
   2 H2O + 2 ATP + YBR058C_A => 2 H+ + 2 phosphate + 2 ADP + YBR058C_A_misf  (endoplasmic reticulum)

4680. YBR058C_A_ERAD2B
   YBR058C_A_misf => YBR058C_A_misf_G1  (endoplasmic reticulum)

4681. YBR058C_A_ER no real function3
   YBR058C_A_misf_G1 => YBR058C_A_misf_G2  (endoplasmic reticulum)

4682. YBR058C_A_ER no real function4
   YBR058C_A_misf_G2 => YBR058C_A_misf_G3  (endoplasmic reticulum)

4683. YBR058C A GPImisfoldII
   YBR058C_A_misf_G3 => YBR058C_A_misf_G4  (endoplasmic reticulum)

4684. YBR058C A sec Cue1p Ubc6p Ubc7p Hrd1p Hrd3p Der1p complex
   YBR058C_A_misf_G4 => YBR058C_A_misf_G5  (endoplasmic reticulum)

4685. YBR058C_A_ERADM2_sec_Cue1p_Ubc6p_Ubc7p_Doa10p_complex
   YBR058C_A_misf_G4 => YBR058C_A_misf_G5  (endoplasmic reticulum)

4686. YBR058C_A_cycle_accumulation
   YBR058C_A_misf => YBR058C_A_misf2  (endoplasmic reticulum)

4687. YBR058C A cycle accumulation sec acc kar2p complex
   20 H2O + 20 ATP + YBR058C_A_misf2 => 20 H+ + 20 phosphate + 20 ADP + YBR058C_A_misfolding_acc  (endoplasmic reticulum)

4688. YBR058C A ERAD sec Dsk2p Rad23p Uba1p complex
   YBR058C_A_misf_G6 => YBR058C_A_misfolding  (cytoplasm)

4689. YBR058C_A_degradation_misfolding_c
   YBR058C_A_misfolding => YBR058C_A_subunit  (cytoplasm)

4690. r_YBR058C_A_subunit_degradation
   104 H2O + 104 ATP + YBR058C_A_subunit => 104 H+ + 104 phosphate + 5 L-glutamate + 4 L-methionine + 2 L-alanine + L-glutamine + 104 ADP + L-aspartate + 3 L-glycine + 2 L-arginine + 2 L-asparagine + 7 L-serine + L-cysteine + 3 L-histidine + 6 L-isoleucine + 2 L-proline + 6 L-threonine + L-tryptophan + 6 L-tyrosine + 9 L-leucine + 6 L-lysine + 10 L-phenylalanine + 4 L-valine  (cytoplasm)

4691. YBR058C_A_COPII_TransM_ERGL1B_sec_Sec12p_Sar1p_Sec23p_Sec24p_Bet1p_Bos1p_complex Pre budding complex forming for soluble proteins
   H2O + GTP + YBR058C_A => H+ + phosphate + GDP + YBR058C_A_COP_coated  (endoplasmic reticulum)

4692. YBR058C_A Mature
   YBR058C_A => YBR058C_A_mature  (Golgi)

4693. YBR068C ERAD misfold sec Kar2p complex
   15 H2O + 15 ATP + YBR068C => 15 H+ + 15 phosphate + 15 ADP + YBR068C_misf  (endoplasmic reticulum)

4694. YBR068C_ERAD2B
   YBR068C_misf => YBR068C_misf_G1  (endoplasmic reticulum)

4695. YBR068C_ER no real function3
   YBR068C_misf_G1 => YBR068C_misf_G2  (endoplasmic reticulum)

4696. YBR068C_ER no real function4
   YBR068C_misf_G2 => YBR068C_misf_G3  (endoplasmic reticulum)

4697. YBR068C_GPImisfoldII
   YBR068C_misf_G3 => YBR068C_misf_G4  (endoplasmic reticulum)

4698. YBR068C_Survaliancecplx formation of misfoled protein_Yos9p_Hrd3p_Hrd1p_Usa1p_Der1p
   YBR068C_misf_G4 => YBR068C_misf_G5  (endoplasmic reticulum)

4699. YBR068C_cycle_accumulation
   YBR068C_misf => YBR068C_misf2  (endoplasmic reticulum)

4700. YBR068C cycle accumulation sec acc kar2p complex
   150 H2O + 150 ATP + YBR068C_misf2 => 150 H+ + 150 phosphate + 150 ADP + YBR068C_misfolding_acc  (endoplasmic reticulum)

4701. YBR068C ERAD sec Dsk2p Rad23p Uba1p complex
   YBR068C_misf_G6 => YBR068C_misfolding  (cytoplasm)

4702. YBR068C_degradation_misfolding_c
   YBR068C_misfolding => YBR068C_subunit  (cytoplasm)

4703. r_YBR068C_subunit_degradation
   791 H2O + 791 ATP + YBR068C_subunit => 791 H+ + 791 phosphate + 24 L-glutamate + 18 L-methionine + 50 L-alanine + 16 L-glutamine + 791 ADP + 23 L-aspartate + 48 L-glycine + 22 L-arginine + 26 L-asparagine + 55 L-serine + 10 L-cysteine + 11 L-histidine + 52 L-isoleucine + 19 L-proline + 29 L-threonine + 10 L-tryptophan + 29 L-tyrosine + 54 L-leucine + 30 L-lysine + 45 L-phenylalanine + 39 L-valine  (cytoplasm)

4704. YBR068C_COPII_TransM_ERGL1B_sec_Sec12p_Sar1p_Sec23p_Sec24p_Bet1p_Bos1p_complex Pre budding complex forming for soluble proteins
   H2O + GTP + YBR068C => H+ + phosphate + GDP + YBR068C_COP_coated  (endoplasmic reticulum)

4705. YBR068C Mature
   YBR068C => YBR068C_mature  (Golgi)

4706. YBR069C ERAD misfold sec Kar2p complex
   16 H2O + 16 ATP + YBR069C => 16 H+ + 16 phosphate + 16 ADP + YBR069C_misf  (endoplasmic reticulum)

4707. YBR069C_ERAD2B
   YBR069C_misf => YBR069C_misf_G1  (endoplasmic reticulum)

4708. YBR069C_ER no real function3
   YBR069C_misf_G1 => YBR069C_misf_G2  (endoplasmic reticulum)

4709. YBR069C_ER no real function4
   YBR069C_misf_G2 => YBR069C_misf_G3  (endoplasmic reticulum)

4710. YBR069C_GPImisfoldII
   YBR069C_misf_G3 => YBR069C_misf_G4  (endoplasmic reticulum)

4711. YBR069C_Survaliancecplx formation of misfoled protein_Yos9p_Hrd3p_Hrd1p_Usa1p_Der1p
   YBR069C_misf_G4 => YBR069C_misf_G5  (endoplasmic reticulum)

4712. YBR069C_cycle_accumulation
   YBR069C_misf => YBR069C_misf2  (endoplasmic reticulum)

4713. YBR069C cycle accumulation sec acc kar2p complex
   160 H2O + 160 ATP + YBR069C_misf2 => 160 H+ + 160 phosphate + 160 ADP + YBR069C_misfolding_acc  (endoplasmic reticulum)

4714. YBR069C ERAD sec Dsk2p Rad23p Uba1p complex
   YBR069C_misf_G6 => YBR069C_misfolding  (cytoplasm)

4715. YBR069C_degradation_misfolding_c
   YBR069C_misfolding => YBR069C_subunit  (cytoplasm)

4716. r_YBR069C_subunit_degradation
   804 H2O + 804 ATP + YBR069C_subunit => 804 H+ + 804 phosphate + 29 L-glutamate + 13 L-methionine + 46 L-alanine + 19 L-glutamine + 804 ADP + 22 L-aspartate + 43 L-glycine + 23 L-arginine + 26 L-asparagine + 60 L-serine + 14 L-cysteine + 13 L-histidine + 47 L-isoleucine + 23 L-proline + 25 L-threonine + 11 L-tryptophan + 24 L-tyrosine + 60 L-leucine + 30 L-lysine + 40 L-phenylalanine + 52 L-valine  (cytoplasm)

4717. YBR069C_COPII_TransM_ERGL1B_sec_Sec12p_Sar1p_Sec23p_Sec24p_Bet1p_Bos1p_complex Pre budding complex forming for soluble proteins
   H2O + GTP + YBR069C => H+ + phosphate + GDP + YBR069C_COP_coated  (endoplasmic reticulum)

4718. YBR069C Mature
   YBR069C => YBR069C_mature  (Golgi)

4719. YBR070C ERAD misfold sec Kar2p complex
   6 H2O + 6 ATP + YBR070C => 6 H+ + 6 phosphate + 6 ADP + YBR070C_misf  (endoplasmic reticulum)

4720. YBR070C_ERAD2B
   YBR070C_misf => YBR070C_misf_G1  (endoplasmic reticulum)

4721. YBR070C_ER no real function3
   YBR070C_misf_G1 => YBR070C_misf_G2  (endoplasmic reticulum)

4722. YBR070C_ER no real function4
   YBR070C_misf_G2 => YBR070C_misf_G3  (endoplasmic reticulum)

4723. YBR070C_GPImisfoldII
   YBR070C_misf_G3 => YBR070C_misf_G4  (endoplasmic reticulum)

4724. YBR070C sec Cue1p Ubc6p Ubc7p Hrd1p Hrd3p Der1p complex
   YBR070C_misf_G4 => YBR070C_misf_G5  (endoplasmic reticulum)

4725. YBR070C_ERADM2_sec_Cue1p_Ubc6p_Ubc7p_Doa10p_complex
   YBR070C_misf_G4 => YBR070C_misf_G5  (endoplasmic reticulum)

4726. YBR070C_cycle_accumulation
   YBR070C_misf => YBR070C_misf2  (endoplasmic reticulum)

4727. YBR070C cycle accumulation sec acc kar2p complex
   60 H2O + 60 ATP + YBR070C_misf2 => 60 H+ + 60 phosphate + 60 ADP + YBR070C_misfolding_acc  (endoplasmic reticulum)

4728. YBR070C ERAD sec Dsk2p Rad23p Uba1p complex
   YBR070C_misf_G6 => YBR070C_misfolding  (cytoplasm)

4729. YBR070C_degradation_misfolding_c
   YBR070C_misfolding => YBR070C_subunit  (cytoplasm)

4730. r_YBR070C_subunit_degradation
   280 H2O + 280 ATP + YBR070C_subunit => 280 H+ + 280 phosphate + 10 L-glutamate + 5 L-methionine + 8 L-alanine + 7 L-glutamine + 280 ADP + 6 L-aspartate + 16 L-glycine + 10 L-arginine + 5 L-asparagine + 15 L-serine + 4 L-cysteine + 7 L-histidine + 18 L-isoleucine + 7 L-proline + 10 L-threonine + 4 L-tryptophan + 8 L-tyrosine + 29 L-leucine + 18 L-lysine + 14 L-phenylalanine + 16 L-valine  (cytoplasm)

4731. YBR070C_COPII_TransM_ERGL1B_sec_Sec12p_Sar1p_Sec23p_Sec24p_Bet1p_Bos1p_complex Pre budding complex forming for soluble proteins
   H2O + GTP + YBR070C => H+ + phosphate + GDP + YBR070C_COP_coated  (endoplasmic reticulum)

4732. YBR070C Mature
   YBR070C => YBR070C_mature  (Golgi)

4733. YBR084W folding into m
   YBR084W_peptide => YBR084W_folding  (mitochondrion)

4734. YBR084W Misfolding
   YBR084W_folding => YBR084W_misfolding  (mitochondrion)

4735. YBR084W Misfolding
   YBR084W_misfolding => YBR084W_subunit  (mitochondrion)

4736. YBR085W folding into m
   YBR085W_peptide => YBR085W_folding  (mitochondrion)

4737. YBR085W Misfolding
   YBR085W_folding => YBR085W_misfolding  (mitochondrion)

4738. YBR085W Misfolding
   YBR085W_misfolding => YBR085W_subunit  (mitochondrion)

4739. YBR092C_degradation_misfolding_c
   YBR092C_misfolding => YBR092C_subunit  (cytoplasm)

4740. r_YBR092C_subunit_degradation
   585 H2O + 585 ATP + YBR092C_subunit => 585 H+ + 585 phosphate + 25 L-glutamate + 10 L-methionine + 31 L-alanine + 16 L-glutamine + 585 ADP + 42 L-aspartate + 31 L-glycine + 15 L-arginine + 29 L-asparagine + 28 L-serine + 8 L-cysteine + 6 L-histidine + 19 L-isoleucine + 14 L-proline + 36 L-threonine + 7 L-tryptophan + 29 L-tyrosine + 37 L-leucine + 20 L-lysine + 27 L-phenylalanine + 21 L-valine  (cytoplasm)

4741. YBR092C M8 GLNG Golgi N linked glycosylation I sec Och1p complex
   12 GDP-alpha-D-mannose + YBR092C_M8 => 12 GDP + YBR092C_M8_GNG_G1  (Golgi)

4742. YBR092C M8 GLNG Golgi N linked glycosylation II sec MPOLI complex
   108 GDP-alpha-D-mannose + YBR092C_M8_GNG_G1 => 108 GDP + YBR092C_M8_GNG_G2  (Golgi)

4743. YBR092C M8 GLNG Golgi N linked glycosylation III sec MPoLII complex
   360 GDP-alpha-D-mannose + YBR092C_M8_GNG_G2 => 360 GDP + YBR092C_M8_GNG_G3  (Golgi)

4744. YBR092C M8 GLNG Golgi N linked glycosylation II sec Mnn1p Mnn2p Mnn5p complex
   12 GDP-alpha-D-mannose + YBR092C_M8_GNG_G3 => 12 GDP + YBR092C_M8_GNG_G4  (Golgi)

4745. YBR092C_M8_GNG_G4 Mature
   YBR092C_M8_GNG_G4 => YBR092C_M8_GNG_G4_mature  (Golgi)

4746. YBR092C_M8_GNG_G4_mature_GLER3_final demand
   YBR092C_mature => YBR092C_folding  (endoplasmic reticulum)

4747. YBR093C_degradation_misfolding_c
   YBR093C_misfolding => YBR093C_subunit  (cytoplasm)

4748. r_YBR093C_subunit_degradation
   585 H2O + 585 ATP + YBR093C_subunit => 585 H+ + 585 phosphate + 22 L-glutamate + 7 L-methionine + 27 L-alanine + 16 L-glutamine + 585 ADP + 41 L-aspartate + 28 L-glycine + 14 L-arginine + 30 L-asparagine + 34 L-serine + 10 L-cysteine + 9 L-histidine + 20 L-isoleucine + 13 L-proline + 37 L-threonine + 7 L-tryptophan + 30 L-tyrosine + 33 L-leucine + 22 L-lysine + 26 L-phenylalanine + 25 L-valine  (cytoplasm)

4749. YBR093C M8 GLNG Golgi N linked glycosylation I sec Och1p complex
   12 GDP-alpha-D-mannose + YBR093C_M8 => 12 GDP + YBR093C_M8_GNG_G1  (Golgi)

4750. YBR093C M8 GLNG Golgi N linked glycosylation II sec MPOLI complex
   108 GDP-alpha-D-mannose + YBR093C_M8_GNG_G1 => 108 GDP + YBR093C_M8_GNG_G2  (Golgi)

4751. YBR093C M8 GLNG Golgi N linked glycosylation III sec MPoLII complex
   360 GDP-alpha-D-mannose + YBR093C_M8_GNG_G2 => 360 GDP + YBR093C_M8_GNG_G3  (Golgi)

4752. YBR093C M8 GLNG Golgi N linked glycosylation II sec Mnn1p Mnn2p Mnn5p complex
   12 GDP-alpha-D-mannose + YBR093C_M8_GNG_G3 => 12 GDP + YBR093C_M8_GNG_G4  (Golgi)

4753. YBR093C_M8_GNG_G4 Mature
   YBR093C_M8_GNG_G4 => YBR093C_M8_GNG_G4_mature  (Golgi)

4754. YBR097W ERAD misfold sec Kar2p complex
   36 H2O + 36 ATP + YBR097W => 36 H+ + 36 phosphate + 36 ADP + YBR097W_misf  (endoplasmic reticulum)

4755. YBR097W_ERAD2B
   YBR097W_misf => YBR097W_misf_G1  (endoplasmic reticulum)

4756. YBR097W_ER no real function3
   YBR097W_misf_G1 => YBR097W_misf_G2  (endoplasmic reticulum)

4757. YBR097W_ER no real function4
   YBR097W_misf_G2 => YBR097W_misf_G3  (endoplasmic reticulum)

4758. YBR097W_GPImisfoldII
   YBR097W_misf_G3 => YBR097W_misf_G4  (endoplasmic reticulum)

4759. YBR097W_Survaliancecplx formation of misfoled protein_Yos9p_Hrd3p_Hrd1p_Usa1p_Der1p
   YBR097W_misf_G4 => YBR097W_misf_G5  (endoplasmic reticulum)

4760. YBR097W_cycle_accumulation
   YBR097W_misf => YBR097W_misf2  (endoplasmic reticulum)

4761. YBR097W cycle accumulation sec acc kar2p complex
   360 H2O + 360 ATP + YBR097W_misf2 => 360 H+ + 360 phosphate + 360 ADP + YBR097W_misfolding_acc  (endoplasmic reticulum)

4762. YBR097W ERAD sec Dsk2p Rad23p Uba1p complex
   YBR097W_misf_G6 => YBR097W_misfolding  (cytoplasm)

4763. YBR097W_degradation_misfolding_c
   YBR097W_misfolding => YBR097W_subunit  (cytoplasm)

4764. r_YBR097W_subunit_degradation
   1890 H2O + 1890 ATP + YBR097W_subunit => 1890 H+ + 1890 phosphate + 85 L-glutamate + 25 L-methionine + 49 L-alanine + 51 L-glutamine + 1890 ADP + 77 L-aspartate + 49 L-glycine + 62 L-arginine + 106 L-asparagine + 140 L-serine + 29 L-cysteine + 26 L-histidine + 137 L-isoleucine + 53 L-proline + 84 L-threonine + 11 L-tryptophan + 54 L-tyrosine + 157 L-leucine + 91 L-lysine + 80 L-phenylalanine + 89 L-valine  (cytoplasm)

4765. YBR097W_s_COPII_normal_ERGL1A_sec_Sec12p_Sar1p_Sec23p_Sec24p_Erv29p_Bet1p_Bos1p_complex Pre budding complex forming for soluble proteins
   H2O + GTP + YBR097W => H+ + phosphate + GDP + YBR097W_COP_coated  (endoplasmic reticulum)

4766. YBR097W Mature
   YBR097W => YBR097W_mature  (Golgi)

4767. YBR097W mature transportFromGolgiToOthercompartment
   YBR097W_mature => YBR097W_folding  (Golgi)

4768. YBR110W_degradation_misfolding_c
   YBR110W_misfolding => YBR110W_subunit  (cytoplasm)

4769. r_YBR110W_subunit_degradation
   556 H2O + 556 ATP + YBR110W_subunit => 556 H+ + 556 phosphate + 19 L-glutamate + 12 L-methionine + 16 L-alanine + 15 L-glutamine + 556 ADP + 25 L-aspartate + 22 L-glycine + 15 L-arginine + 16 L-asparagine + 30 L-serine + 7 L-cysteine + 11 L-histidine + 36 L-isoleucine + 19 L-proline + 17 L-threonine + 7 L-tryptophan + 23 L-tyrosine + 51 L-leucine + 38 L-lysine + 21 L-phenylalanine + 29 L-valine  (cytoplasm)

4770. YBR110W M8 GLNG Golgi N linked glycosylation I sec Och1p complex
   3 GDP-alpha-D-mannose + YBR110W_M8 => 3 GDP + YBR110W_M8_GNG_G1  (Golgi)

4771. YBR110W M8 GLNG Golgi N linked glycosylation II sec MPOLI complex
   27 GDP-alpha-D-mannose + YBR110W_M8_GNG_G1 => 27 GDP + YBR110W_M8_GNG_G2  (Golgi)

4772. YBR110W M8 GLNG Golgi N linked glycosylation III sec MPoLII complex
   90 GDP-alpha-D-mannose + YBR110W_M8_GNG_G2 => 90 GDP + YBR110W_M8_GNG_G3  (Golgi)

4773. YBR110W M8 GLNG Golgi N linked glycosylation II sec Mnn1p Mnn2p Mnn5p complex
   3 GDP-alpha-D-mannose + YBR110W_M8_GNG_G3 => 3 GDP + YBR110W_M8_GNG_G4  (Golgi)

4774. YBR110W_M8_GNG_G4 Mature
   YBR110W_M8_GNG_G4 => YBR110W_M8_GNG_G4_mature  (Golgi)

4775. YBR111C folding into n
   YBR111C_peptide => YBR111C_folding  (nucleus)

4776. YBR111C Misfolding
   YBR111C_folding => YBR111C_misfolding  (nucleus)

4777. YBR111C Misfolding
   YBR111C_misfolding => YBR111C_subunit  (nucleus)

4778. YBR117C folding into n
   YBR117C_peptide => YBR117C_folding  (nucleus)

4779. YBR117C Misfolding
   YBR117C_folding => YBR117C_misfolding  (nucleus)

4780. YBR117C Misfolding
   YBR117C_misfolding => YBR117C_subunit  (nucleus)

4781. YBR127C ERAD misfold sec Kar2p complex
   13 H2O + 13 ATP + YBR127C => 13 H+ + 13 phosphate + 13 ADP + YBR127C_misf  (endoplasmic reticulum)

4782. YBR127C_ERAD2B
   YBR127C_misf => YBR127C_misf_G1  (endoplasmic reticulum)

4783. YBR127C_ER no real function3
   YBR127C_misf_G1 => YBR127C_misf_G2  (endoplasmic reticulum)

4784. YBR127C_ER no real function4
   YBR127C_misf_G2 => YBR127C_misf_G3  (endoplasmic reticulum)

4785. YBR127C_GPImisfoldII
   YBR127C_misf_G3 => YBR127C_misf_G4  (endoplasmic reticulum)

4786. YBR127C_Survaliancecplx formation of misfoled protein_Yos9p_Hrd3p_Hrd1p_Usa1p_Der1p
   YBR127C_misf_G4 => YBR127C_misf_G5  (endoplasmic reticulum)

4787. YBR127C_cycle_accumulation
   YBR127C_misf => YBR127C_misf2  (endoplasmic reticulum)

4788. YBR127C cycle accumulation sec acc kar2p complex
   130 H2O + 130 ATP + YBR127C_misf2 => 130 H+ + 130 phosphate + 130 ADP + YBR127C_misfolding_acc  (endoplasmic reticulum)

4789. YBR127C ERAD sec Dsk2p Rad23p Uba1p complex
   YBR127C_misf_G6 => YBR127C_misfolding  (cytoplasm)

4790. YBR127C_degradation_misfolding_c
   YBR127C_misfolding => YBR127C_subunit  (cytoplasm)

4791. r_YBR127C_subunit_degradation
   672 H2O + 672 ATP + YBR127C_subunit => 672 H+ + 672 phosphate + 44 L-glutamate + 13 L-methionine + 36 L-alanine + 16 L-glutamine + 672 ADP + 36 L-aspartate + 37 L-glycine + 33 L-arginine + 23 L-asparagine + 33 L-serine + L-cysteine + 7 L-histidine + 42 L-isoleucine + 27 L-proline + 31 L-threonine + L-tryptophan + 19 L-tyrosine + 42 L-leucine + 26 L-lysine + 20 L-phenylalanine + 31 L-valine  (cytoplasm)

4792. YBR127C_s_COPII_normal_ERGL1A_sec_Sec12p_Sar1p_Sec23p_Sec24p_Erv29p_Bet1p_Bos1p_complex Pre budding complex forming for soluble proteins
   H2O + GTP + YBR127C => H+ + phosphate + GDP + YBR127C_COP_coated  (endoplasmic reticulum)

4793. YBR127C Mature
   YBR127C => YBR127C_mature  (Golgi)

4794. YBR132C ERAD misfold sec Kar2p complex
   15 H2O + 15 ATP + YBR132C => 15 H+ + 15 phosphate + 15 ADP + YBR132C_misf  (endoplasmic reticulum)

4795. YBR132C_ERAD2B
   YBR132C_misf => YBR132C_misf_G1  (endoplasmic reticulum)

4796. YBR132C_ER no real function3
   YBR132C_misf_G1 => YBR132C_misf_G2  (endoplasmic reticulum)

4797. YBR132C_ER no real function4
   YBR132C_misf_G2 => YBR132C_misf_G3  (endoplasmic reticulum)

4798. YBR132C_GPImisfoldII
   YBR132C_misf_G3 => YBR132C_misf_G4  (endoplasmic reticulum)

4799. YBR132C_Survaliancecplx formation of misfoled protein_Yos9p_Hrd3p_Hrd1p_Usa1p_Der1p
   YBR132C_misf_G4 => YBR132C_misf_G5  (endoplasmic reticulum)

4800. YBR132C_cycle_accumulation
   YBR132C_misf => YBR132C_misf2  (endoplasmic reticulum)

4801. YBR132C cycle accumulation sec acc kar2p complex
   150 H2O + 150 ATP + YBR132C_misf2 => 150 H+ + 150 phosphate + 150 ADP + YBR132C_misfolding_acc  (endoplasmic reticulum)

4802. YBR132C ERAD sec Dsk2p Rad23p Uba1p complex
   YBR132C_misf_G6 => YBR132C_misfolding  (cytoplasm)

4803. YBR132C_degradation_misfolding_c
   YBR132C_misfolding => YBR132C_subunit  (cytoplasm)

4804. r_YBR132C_subunit_degradation
   774 H2O + 774 ATP + YBR132C_subunit => 774 H+ + 774 phosphate + 28 L-glutamate + 12 L-methionine + 42 L-alanine + 14 L-glutamine + 774 ADP + 25 L-aspartate + 39 L-glycine + 24 L-arginine + 25 L-asparagine + 45 L-serine + 14 L-cysteine + 11 L-histidine + 52 L-isoleucine + 26 L-proline + 29 L-threonine + 11 L-tryptophan + 31 L-tyrosine + 57 L-leucine + 28 L-lysine + 42 L-phenylalanine + 42 L-valine  (cytoplasm)

4805. YBR132C_COPII_TransM_ERGL1B_sec_Sec12p_Sar1p_Sec23p_Sec24p_Bet1p_Bos1p_complex Pre budding complex forming for soluble proteins
   H2O + GTP + YBR132C => H+ + phosphate + GDP + YBR132C_COP_coated  (endoplasmic reticulum)

4806. YBR132C Mature
   YBR132C => YBR132C_mature  (Golgi)

4807. YBR145W folding into n
   YBR145W_peptide => YBR145W_folding  (nucleus)

4808. YBR145W Misfolding
   YBR145W_folding => YBR145W_misfolding  (nucleus)

4809. YBR145W Misfolding
   YBR145W_misfolding => YBR145W_subunit  (nucleus)

4810. YBR147W folding into m
   YBR147W_peptide => YBR147W_folding  (mitochondrion)

4811. YBR147W Misfolding
   YBR147W_folding => YBR147W_misfolding  (mitochondrion)

4812. YBR147W Misfolding
   YBR147W_misfolding => YBR147W_subunit  (mitochondrion)

4813. YBR159W ERAD misfold sec Kar2p complex
   9 H2O + 9 ATP + YBR159W => 9 H+ + 9 phosphate + 9 ADP + YBR159W_misf  (endoplasmic reticulum)

4814. YBR159W_ERAD2B
   YBR159W_misf => YBR159W_misf_G1  (endoplasmic reticulum)

4815. YBR159W_ER no real function3
   YBR159W_misf_G1 => YBR159W_misf_G2  (endoplasmic reticulum)

4816. YBR159W_ER no real function4
   YBR159W_misf_G2 => YBR159W_misf_G3  (endoplasmic reticulum)

4817. YBR159W_GPImisfoldII
   YBR159W_misf_G3 => YBR159W_misf_G4  (endoplasmic reticulum)

4818. YBR159W sec Cue1p Ubc6p Ubc7p Hrd1p Hrd3p Der1p complex
   YBR159W_misf_G4 => YBR159W_misf_G5  (endoplasmic reticulum)

4819. YBR159W_ERADM2_sec_Cue1p_Ubc6p_Ubc7p_Doa10p_complex
   YBR159W_misf_G4 => YBR159W_misf_G5  (endoplasmic reticulum)

4820. YBR159W_cycle_accumulation
   YBR159W_misf => YBR159W_misf2  (endoplasmic reticulum)

4821. YBR159W cycle accumulation sec acc kar2p complex
   90 H2O + 90 ATP + YBR159W_misf2 => 90 H+ + 90 phosphate + 90 ADP + YBR159W_misfolding_acc  (endoplasmic reticulum)

4822. YBR159W ERAD sec Dsk2p Rad23p Uba1p complex
   YBR159W_misf_G6 => YBR159W_misfolding  (cytoplasm)

4823. YBR159W_degradation_misfolding_c
   YBR159W_misfolding => YBR159W_subunit  (cytoplasm)

4824. r_YBR159W_subunit_degradation
   423 H2O + 423 ATP + YBR159W_subunit => 423 H+ + 423 phosphate + 19 L-glutamate + 6 L-methionine + 23 L-alanine + 13 L-glutamine + 423 ADP + 8 L-aspartate + 20 L-glycine + 15 L-arginine + 13 L-asparagine + 29 L-serine + 4 L-cysteine + 5 L-histidine + 29 L-isoleucine + 10 L-proline + 22 L-threonine + 3 L-tryptophan + 10 L-tyrosine + 35 L-leucine + 26 L-lysine + 14 L-phenylalanine + 23 L-valine  (cytoplasm)

4825. YBR159W_COPII_TransM_ERGL1B_sec_Sec12p_Sar1p_Sec23p_Sec24p_Bet1p_Bos1p_complex Pre budding complex forming for soluble proteins
   H2O + GTP + YBR159W => H+ + phosphate + GDP + YBR159W_COP_coated  (endoplasmic reticulum)

4826. YBR159W Mature
   YBR159W => YBR159W_mature  (Golgi)

4827. YBR161W ERAD misfold sec Kar2p complex
   9 H2O + 9 ATP + YBR161W => 9 H+ + 9 phosphate + 9 ADP + YBR161W_misf  (endoplasmic reticulum)

4828. YBR161W_ERAD2B
   YBR161W_misf => YBR161W_misf_G1  (endoplasmic reticulum)

4829. YBR161W_ER no real function3
   YBR161W_misf_G1 => YBR161W_misf_G2  (endoplasmic reticulum)

4830. YBR161W_ER no real function4
   YBR161W_misf_G2 => YBR161W_misf_G3  (endoplasmic reticulum)

4831. YBR161W_GPImisfoldII
   YBR161W_misf_G3 => YBR161W_misf_G4  (endoplasmic reticulum)

4832. YBR161W_Survaliancecplx formation of misfoled protein_Yos9p_Hrd3p_Hrd1p_Usa1p_Der1p
   YBR161W_misf_G4 => YBR161W_misf_G5  (endoplasmic reticulum)

4833. YBR161W_cycle_accumulation
   YBR161W_misf => YBR161W_misf2  (endoplasmic reticulum)

4834. YBR161W cycle accumulation sec acc kar2p complex
   90 H2O + 90 ATP + YBR161W_misf2 => 90 H+ + 90 phosphate + 90 ADP + YBR161W_misfolding_acc  (endoplasmic reticulum)

4835. YBR161W ERAD sec Dsk2p Rad23p Uba1p complex
   YBR161W_misf_G6 => YBR161W_misfolding  (cytoplasm)

4836. YBR161W_degradation_misfolding_c
   YBR161W_misfolding => YBR161W_subunit  (cytoplasm)

4837. r_YBR161W_subunit_degradation
   461 H2O + 461 ATP + YBR161W_subunit => 461 H+ + 461 phosphate + 14 L-glutamate + 7 L-methionine + 9 L-alanine + 9 L-glutamine + 461 ADP + 24 L-aspartate + 17 L-glycine + 17 L-arginine + 19 L-asparagine + 26 L-serine + 5 L-cysteine + 11 L-histidine + 25 L-isoleucine + 20 L-proline + 25 L-threonine + 10 L-tryptophan + 23 L-tyrosine + 29 L-leucine + 30 L-lysine + 24 L-phenylalanine + 12 L-valine  (cytoplasm)

4838. YBR161W_COPII_TransM_ERGL1B_sec_Sec12p_Sar1p_Sec23p_Sec24p_Bet1p_Bos1p_complex Pre budding complex forming for soluble proteins
   H2O + GTP + YBR161W => H+ + phosphate + GDP + YBR161W_COP_coated  (endoplasmic reticulum)

4839. YBR161W Mature
   YBR161W => YBR161W_mature  (Golgi)

4840. YBR176W folding into m
   YBR176W_peptide => YBR176W_folding  (mitochondrion)

4841. YBR176W Misfolding
   YBR176W_folding => YBR176W_misfolding  (mitochondrion)

4842. YBR176W Misfolding
   YBR176W_misfolding => YBR176W_subunit  (mitochondrion)

4843. YBR180W folding into p
   YBR180W_peptide => YBR180W_folding  (peroxisome)

4844. YBR180W Misfolding
   YBR180W_folding => YBR180W_misfolding  (peroxisome)

4845. YBR180W Misfolding
   YBR180W_misfolding => YBR180W_subunit  (peroxisome)

4846. YBR183W ERAD misfold sec Kar2p complex
   8 H2O + 8 ATP + YBR183W => 8 H+ + 8 phosphate + 8 ADP + YBR183W_misf  (endoplasmic reticulum)

4847. YBR183W_ERAD2B
   YBR183W_misf => YBR183W_misf_G1  (endoplasmic reticulum)

4848. YBR183W_ER no real function3
   YBR183W_misf_G1 => YBR183W_misf_G2  (endoplasmic reticulum)

4849. YBR183W_ER no real function4
   YBR183W_misf_G2 => YBR183W_misf_G3  (endoplasmic reticulum)

4850. YBR183W_GPImisfoldII
   YBR183W_misf_G3 => YBR183W_misf_G4  (endoplasmic reticulum)

4851. YBR183W sec Cue1p Ubc6p Ubc7p Hrd1p Hrd3p Der1p complex
   YBR183W_misf_G4 => YBR183W_misf_G5  (endoplasmic reticulum)

4852. YBR183W_ERADM2_sec_Cue1p_Ubc6p_Ubc7p_Doa10p_complex
   YBR183W_misf_G4 => YBR183W_misf_G5  (endoplasmic reticulum)

4853. YBR183W_cycle_accumulation
   YBR183W_misf => YBR183W_misf2  (endoplasmic reticulum)

4854. YBR183W cycle accumulation sec acc kar2p complex
   80 H2O + 80 ATP + YBR183W_misf2 => 80 H+ + 80 phosphate + 80 ADP + YBR183W_misfolding_acc  (endoplasmic reticulum)

4855. YBR183W ERAD sec Dsk2p Rad23p Uba1p complex
   YBR183W_misf_G6 => YBR183W_misfolding  (cytoplasm)

4856. YBR183W_degradation_misfolding_c
   YBR183W_misfolding => YBR183W_subunit  (cytoplasm)

4857. r_YBR183W_subunit_degradation
   410 H2O + 410 ATP + YBR183W_subunit => 410 H+ + 410 phosphate + 17 L-glutamate + 7 L-methionine + 16 L-alanine + 6 L-glutamine + 410 ADP + 7 L-aspartate + 21 L-glycine + 11 L-arginine + 11 L-asparagine + 22 L-serine + 5 L-cysteine + 9 L-histidine + 28 L-isoleucine + 12 L-proline + 16 L-threonine + 13 L-tryptophan + 20 L-tyrosine + 38 L-leucine + 16 L-lysine + 15 L-phenylalanine + 27 L-valine  (cytoplasm)

4858. YBR183W_COPII_TransM_ERGL1B_sec_Sec12p_Sar1p_Sec23p_Sec24p_Bet1p_Bos1p_complex Pre budding complex forming for soluble proteins
   H2O + GTP + YBR183W => H+ + phosphate + GDP + YBR183W_COP_coated  (endoplasmic reticulum)

4859. YBR183W Mature
   YBR183W => YBR183W_mature  (Golgi)

4860. YBR192W folding into m
   YBR192W_peptide => YBR192W_folding  (mitochondrion)

4861. YBR192W Misfolding
   YBR192W_folding => YBR192W_misfolding  (mitochondrion)

4862. YBR192W Misfolding
   YBR192W_misfolding => YBR192W_subunit  (mitochondrion)

4863. YBR199W ERAD misfold sec Kar2p complex
   12 H2O + 12 ATP + YBR199W => 12 H+ + 12 phosphate + 12 ADP + YBR199W_misf  (endoplasmic reticulum)

4864. YBR199W_ERAD2B
   YBR199W_misf => YBR199W_misf_G1  (endoplasmic reticulum)

4865. YBR199W_ER no real function3
   YBR199W_misf_G1 => YBR199W_misf_G2  (endoplasmic reticulum)

4866. YBR199W_ER no real function4
   YBR199W_misf_G2 => YBR199W_misf_G3  (endoplasmic reticulum)

4867. YBR199W_GPImisfoldII
   YBR199W_misf_G3 => YBR199W_misf_G4  (endoplasmic reticulum)

4868. YBR199W_Survaliancecplx formation of misfoled protein_Yos9p_Hrd3p_Hrd1p_Usa1p_Der1p
   YBR199W_misf_G4 => YBR199W_misf_G5  (endoplasmic reticulum)

4869. YBR199W_cycle_accumulation
   YBR199W_misf => YBR199W_misf2  (endoplasmic reticulum)

4870. YBR199W cycle accumulation sec acc kar2p complex
   120 H2O + 120 ATP + YBR199W_misf2 => 120 H+ + 120 phosphate + 120 ADP + YBR199W_misfolding_acc  (endoplasmic reticulum)

4871. YBR199W ERAD sec Dsk2p Rad23p Uba1p complex
   YBR199W_misf_G6 => YBR199W_misfolding  (cytoplasm)

4872. YBR199W_degradation_misfolding_c
   YBR199W_misfolding => YBR199W_subunit  (cytoplasm)

4873. r_YBR199W_subunit_degradation
   575 H2O + 575 ATP + YBR199W_subunit => 575 H+ + 575 phosphate + 41 L-glutamate + 11 L-methionine + 19 L-alanine + 15 L-glutamine + 575 ADP + 36 L-aspartate + 17 L-glycine + 15 L-arginine + 31 L-asparagine + 31 L-serine + 8 L-cysteine + 11 L-histidine + 19 L-isoleucine + 21 L-proline + 21 L-threonine + 9 L-tryptophan + 32 L-tyrosine + 36 L-leucine + 27 L-lysine + 23 L-phenylalanine + 21 L-valine  (cytoplasm)

4874. YBR199W_COPII_TransM_ERGL1B_sec_Sec12p_Sar1p_Sec23p_Sec24p_Bet1p_Bos1p_complex Pre budding complex forming for soluble proteins
   H2O + GTP + YBR199W => H+ + phosphate + GDP + YBR199W_COP_coated  (endoplasmic reticulum)

4875. YBR199W Mature
   YBR199W => YBR199W_mature  (Golgi)

4876. YBR204C folding into lp
   YBR204C_peptide => YBR204C_folding  (lipid particle)

4877. YBR204C Misfolding
   YBR204C_folding => YBR204C_misfolding  (lipid particle)

4878. YBR204C Misfolding
   YBR204C_misfolding => YBR204C_subunit  (lipid particle)

4879. YBR221C folding into m
   YBR221C_peptide => YBR221C_folding  (mitochondrion)

4880. YBR221C Misfolding
   YBR221C_folding => YBR221C_misfolding  (mitochondrion)

4881. YBR221C Misfolding
   YBR221C_misfolding => YBR221C_subunit  (mitochondrion)

4882. YBR229C_degradation_misfolding_c
   YBR229C_misfolding => YBR229C_subunit  (cytoplasm)

4883. r_YBR229C_subunit_degradation
   1211 H2O + 1211 ATP + YBR229C_subunit => 1211 H+ + 1211 phosphate + 56 L-glutamate + 24 L-methionine + 42 L-alanine + 25 L-glutamine + 1211 ADP + 61 L-aspartate + 42 L-glycine + 34 L-arginine + 64 L-asparagine + 72 L-serine + 5 L-cysteine + 34 L-histidine + 77 L-isoleucine + 50 L-proline + 56 L-threonine + 19 L-tryptophan + 39 L-tyrosine + 72 L-leucine + 56 L-lysine + 60 L-phenylalanine + 45 L-valine  (cytoplasm)

4884. YBR229C M8 GLNG Golgi N linked glycosylation I sec Och1p complex
   11 GDP-alpha-D-mannose + YBR229C_M8 => 11 GDP + YBR229C_M8_GNG_G1  (Golgi)

4885. YBR229C M8 GLNG Golgi N linked glycosylation II sec MPOLI complex
   99 GDP-alpha-D-mannose + YBR229C_M8_GNG_G1 => 99 GDP + YBR229C_M8_GNG_G2  (Golgi)

4886. YBR229C M8 GLNG Golgi N linked glycosylation III sec MPoLII complex
   330 GDP-alpha-D-mannose + YBR229C_M8_GNG_G2 => 330 GDP + YBR229C_M8_GNG_G3  (Golgi)

4887. YBR229C M8 GLNG Golgi N linked glycosylation II sec Mnn1p Mnn2p Mnn5p complex
   11 GDP-alpha-D-mannose + YBR229C_M8_GNG_G3 => 11 GDP + YBR229C_M8_GNG_G4  (Golgi)

4888. YBR229C_M8_GNG_G4 Mature
   YBR229C_M8_GNG_G4 => YBR229C_M8_GNG_G4_mature  (Golgi)

4889. YBR229C_M8_GNG_G4_mature_GLER3_final demand
   YBR229C_mature => YBR229C_folding  (endoplasmic reticulum)

4890. sec_Rot2p_complex_formation
   YBR229C_folding => sec_Rot2p_complex  (endoplasmic reticulum)

4891. YBR235W ERAD misfold sec Kar2p complex
   28 H2O + 28 ATP + YBR235W => 28 H+ + 28 phosphate + 28 ADP + YBR235W_misf  (endoplasmic reticulum)

4892. YBR235W_ERAD2B
   YBR235W_misf => YBR235W_misf_G1  (endoplasmic reticulum)

4893. YBR235W_ER no real function3
   YBR235W_misf_G1 => YBR235W_misf_G2  (endoplasmic reticulum)

4894. YBR235W_ER no real function4
   YBR235W_misf_G2 => YBR235W_misf_G3  (endoplasmic reticulum)

4895. YBR235W_GPImisfoldII
   YBR235W_misf_G3 => YBR235W_misf_G4  (endoplasmic reticulum)

4896. YBR235W_Survaliancecplx formation of misfoled protein_Yos9p_Hrd3p_Hrd1p_Usa1p_Der1p
   YBR235W_misf_G4 => YBR235W_misf_G5  (endoplasmic reticulum)

4897. YBR235W_cycle_accumulation
   YBR235W_misf => YBR235W_misf2  (endoplasmic reticulum)

4898. YBR235W cycle accumulation sec acc kar2p complex
   280 H2O + 280 ATP + YBR235W_misf2 => 280 H+ + 280 phosphate + 280 ADP + YBR235W_misfolding_acc  (endoplasmic reticulum)

4899. YBR235W ERAD sec Dsk2p Rad23p Uba1p complex
   YBR235W_misf_G6 => YBR235W_misfolding  (cytoplasm)

4900. YBR235W_degradation_misfolding_c
   YBR235W_misfolding => YBR235W_subunit  (cytoplasm)

4901. r_YBR235W_subunit_degradation
   1456 H2O + 1456 ATP + YBR235W_subunit => 1456 H+ + 1456 phosphate + 39 L-glutamate + 28 L-methionine + 64 L-alanine + 48 L-glutamine + 1456 ADP + 49 L-aspartate + 75 L-glycine + 44 L-arginine + 52 L-asparagine + 99 L-serine + 16 L-cysteine + 17 L-histidine + 83 L-isoleucine + 57 L-proline + 82 L-threonine + 15 L-tryptophan + 31 L-tyrosine + 127 L-leucine + 56 L-lysine + 62 L-phenylalanine + 77 L-valine  (cytoplasm)

4902. YBR235W_COPII_TransM_ERGL1B_sec_Sec12p_Sar1p_Sec23p_Sec24p_Bet1p_Bos1p_complex Pre budding complex forming for soluble proteins
   H2O + GTP + YBR235W => H+ + phosphate + GDP + YBR235W_COP_coated  (endoplasmic reticulum)

4903. YBR235W Mature
   YBR235W => YBR235W_mature  (Golgi)

4904. YBR241C_degradation_misfolding_c
   YBR241C_misfolding => YBR241C_subunit  (cytoplasm)

4905. r_YBR241C_subunit_degradation
   607 H2O + 607 ATP + YBR241C_subunit => 607 H+ + 607 phosphate + 16 L-glutamate + 11 L-methionine + 43 L-alanine + 19 L-glutamine + 607 ADP + 12 L-aspartate + 40 L-glycine + 14 L-arginine + 15 L-asparagine + 41 L-serine + 8 L-cysteine + 9 L-histidine + 40 L-isoleucine + 17 L-proline + 28 L-threonine + 11 L-tryptophan + 24 L-tyrosine + 49 L-leucine + 13 L-lysine + 25 L-phenylalanine + 33 L-valine  (cytoplasm)

4906. YBR241C M8 GLNG Golgi N linked glycosylation I sec Och1p complex
   GDP-alpha-D-mannose + YBR241C_M8 => GDP + YBR241C_M8_GNG_G1  (Golgi)

4907. YBR241C M8 GLNG Golgi N linked glycosylation II sec MPOLI complex
   9 GDP-alpha-D-mannose + YBR241C_M8_GNG_G1 => 9 GDP + YBR241C_M8_GNG_G2  (Golgi)

4908. YBR241C M8 GLNG Golgi N linked glycosylation III sec MPoLII complex
   30 GDP-alpha-D-mannose + YBR241C_M8_GNG_G2 => 30 GDP + YBR241C_M8_GNG_G3  (Golgi)